Glyoxylate and dicarboxylate metabolism in Lactobacillus delbrueckii subsp. lactis DSM 20072
Subsystem of Lactobacillus delbrueckii subsp. lactis DSM 20072 strain DSM 20072 (Tjmoutinho/Lactobacillus), a genome-scale metabolic model of Lactobacillus delbrueckii subsp. lactis DSM 20072. It holds 5 reactions and 4 genes.
The model file names no subsystems; reactions are grouped by the subsystem or pathway that their identifiers have in BiGG, VMH, KEGG or MetaCyc, so a group may be only a fragment of its pathway.

1. glycine synthase, EC 1.4.4.2, 1.8.1.4, 2.1.2.10
   NAD + Glycine + Tetrahydrofolate <-> NADH + CO2 + NH3 + 5-10-Methylenetetrahydrofolate  (cytosol)
   Genes: 888027_._7_._peg_._519

2. 2-Phosphoglycolate phosphohydrolase, EC 3.1.3.18
   H2O + 2-Phosphoglycolate -> Phosphate + Glycolate  (cytosol)
   Genes: 888027_._7_._peg_._844

3. Glycolate:NADP+ oxidoreductase, EC 1.1.1.26, 1.1.1.79
   NADP + Glycolate <-> NADPH + Glyoxalate + H+  (cytosol)
   Genes: 888027_._7_._peg_._1090 and 888027_._7_._peg_._1090

4. Glycolate:NAD+ oxidoreductase, EC 1.1.1.26, 1.1.1.29, 1.1.99.14
   NAD + Glycolate <-> NADH + Glyoxalate + H+  (cytosol)
   Genes: (888027_._7_._peg_._1090 and 888027_._7_._peg_._1090) or 888027_._7_._peg_._1090

5. hydroxypyruvate carboxy-lyase (glycolaldehyde-forming), EC 4.1.1.40
   H+ + Hydroxypyruvate <-> CO2 + Glycolaldehyde  (cytosol)
   Genes: 888027_._7_._peg_._849

Genes: 888027_._7_._peg_._1090, 888027_._7_._peg_._519, 888027_._7_._peg_._844, 888027_._7_._peg_._849